89093.5 (emmamglass/ProbioticsAndWomensHealth), a genome-scale metabolic model of Ignavigranum ruoffiae: subsystems with one or two reactions
The model file names no subsystems; reactions are grouped by the subsystem or pathway that their identifiers have in BiGG, VMH, KEGG or MetaCyc, so a group may be only a fragment of its pathway.
Identifiers like abae:CL176_00650 are KEGG genes, often of other species, which seem to stand in for this genome's matching genes.

D-Alanine metabolism
- L-Alanine <=> D-Alanine in the cytosol. ALAR (EC 5.1.1.1), encoded by abae:CL176_00650 or dva:DAD186_05870.
- ATP + 2 D-Alanine => Ala-Ala + ADP + Phosphate + H+ in the cytosol. ALAALAr (EC 6.3.2.4), encoded by adc:FOC79_02675.

Streptomycin biosynthesis
- D-Glucose + ATP <=> D-glucose-6-phosphate + ADP + H+ in the cytosol. Hexokinase (EC 2.7.1.1, 2.7.1.2), encoded by lim:L103DPR2_00083 or rgu:A4W93_04245 or rdp:RD2015_3675 or adc:FOC79_00055 or pnr:AT302_01195.
- Inositol 3-phosphate + H2O => Phosphate + L-Inositol in the cytosol. Myo-Inositol-1(Or 4)-Monophosphatase (EC 3.1.3.25), encoded by auh:AWM75_02055 or abae:CL176_03775.

Biosynthesis of unsaturated fatty acids
- 3-Oxostearoyl-CoA + NADPH + H+ <=> 3-Hydroxystearoyl-CoA + NADP in the cytosol. rxn07573 (EC 1.1.1.-), encoded by dwd:DSCW_59060 or ccb:Clocel_4310 or cdq:BOQ54_03570 or meku:HUW50_20950 or asan:AWM72_03575.

Fluorobenzoate degradation
- 5-Fluoromuconolactone + H2O <=> F- + 2 H+ + Maleylacetate in the cytosol. 5-fluoromuconolactone lactonohydrolase (EC 3.1.1.45), encoded by lgl:AO203_08880.
- 4-Fluoromuconolactone + H2O <=> 2 H+ + F- + Maleylacetate in the cytosol. 4-fluoromuconolactone lactonohydrolase (EC 3.1.1.45), encoded by lgl:AO203_08880.

Toluene degradation
- 2-Chloro-5-methyl-cis-dienelactone + H2O <=> 2-Chloro-5-methylmaleylacetate + H+ in the cytosol. Dienelactone Hydrolase (EC 3.1.1.45), encoded by lgl:AO203_08880.
- 3-Chloro-2-methylmaleylacetate + H+ => 3-Chloro-2-methyldienelactone + H2O in the cytosol. Dienelactone Hydrolase (EC 3.1.1.45), encoded by lgl:AO203_08880.

Phosphonate and phosphinate metabolism
- Demethylphosphinothricin + Acetyl-CoA <=> N-Adpt + CoA + H+ in the cytosol. acetyl-CoA:demethylphosphinothricin N-acetyltransferase (EC 2.3.1.-, 2.3.1.183), encoded by gho:AL542_16205.

molybdenum cofactor biosynthesis
- Molybdate + 5'-O-{[({[(5aR,8R,9aR)-2-amino-4-oxo-6-sulfanyl-7-sulfido-3,5,5a,8,9a,10-hexahydro-4H-pyrano[3,2-g]pteridin-8-yl]methoxy}phosphinato)oxy]phosphinato}adenosine + H+ <=> Mo-molybdopterin + H2O + AMP in the cytosol. Adenylyl-Molybdopterin:Molybdate Molybdate Transferase (Amp-Forming) (EC 2.10.1.1), encoded by aai:AARI_04680 or lxl:KDY119_02433 or iva:Isova_2221.

Butanoate metabolism
- Butanal + NAD + CoA <=> NADH + H+ + Butyryl-CoA in the cytosol. butanal dehydrogenase (EC 1.2.1.10, 1.2.1.57, 1.2.1.87), encoded by aui:APT62_03175.
- Acetate + Butyryl-CoA <=> Butyrate + Acetyl-CoA in the cytosol. Butanoyl-CoA:acetate CoA-transferase (EC 2.8.3.8), encoded by strn:SNAG_1864 or vpi:BW732_04685.

Lysine degradation
- Acetoacetate + Butyryl-CoA <=> Butyrate + Acetoacetyl-CoA in the cytosol. Butanoyl-CoA:acetoacetate CoA-transferase (EC 2.8.3.9), encoded by strn:SNAG_1864 or vpi:BW732_04685.

Citrate cycle (TCA cycle)
- L-Malate <=> Fumarate + H2O in the cytosol. Fumarate Hydratase (EC 4.2.1.2), encoded by ibu:IB211_00697c.
- Succinate + Q <=> QH2 + Fumarate in the cytosol. Complex_II (EC 1.3.5.1), encoded by fpra:CG447_11730 or lpd:AYR62_15150 or ljf:FI9785_862 or dho:Dia5BBH33_19960.

Naphthalene degradation
- (2-Naphthyl)methanol + NAD <=> 2-Naphthaldehyde + NADH + H+ in the cytosol. Alcohol:Nad+ Oxidoreductase (EC 1.1.1.1), encoded by aui:APT62_03175 or asan:AWM72_03030.
- 1-Naphthalenemethanol + NAD <=> 1-Naphthaldehyde + NADH + H+ in the cytosol. 1-Hydroxymethylnaphthalene:Nad+ Oxidoreductase (EC 1.1.1.1), encoded by aui:APT62_03175 or asan:AWM72_03030.

Tyrosine metabolism
- 3,4-Dihydroxymandelaldehyde + NADH + H+ <=> 3,4-Dihydroxyphenylethyleneglycol + NAD in the cytosol. 3,4-Dihydroxyphenylglycolaldehyde Reductase (EC 1.1.1.1), encoded by aui:APT62_03175 or asan:AWM72_03030.
- 2 p-hydroxyphenylpyruvate + O2 => 2 4-Hydroxyphenylacetate + 2 CO2 in the cytosol. 4-Hydroxyphenylpyruvate:oxygen oxidoreductase (decarboxylating) (EC 1.2.3.13), no gene assigned.

Aminoacyl-tRNA biosynthesis
- Glu-tRNA(Gln) + H2O + ATP + L-Glutamine <=> Gln-tRNA(Gln) + ADP + Phosphate + L-Glutamate + H+ in the cytosol. Glu-Trna(Gln):L-Glutamine Amido-Ligase(Adp-Forming) (EC 6.3.5.7), encoded by abae:CL176_01535 or ert:EUR_22340 or abae:CL176_01540 or abae:CL176_01545.
- Asn-tRNA(Asn) + ADP + Phosphate + L-Glutamate + 2 H+ <=> Asp-tRNA(Asn) + H2O + ATP + L-Glutamine in the cytosol. Asp-tRNA(Asn):L-glutamine amido-ligase (ADP-forming) (EC 6.3.5.6), encoded by abae:CL176_01535 or ert:EUR_22340 or abae:CL176_01540 or abae:CL176_01545.

pyruvate fermentation to acetate and lactate I
- NAD + CoA + Pyruvate <=> NADH + CO2 + Acetyl-CoA in the cytosol. Pyruvate Dehydrogenase (EC 1.2.1.-, 1.2.1.M10, 1.2.4.1), encoded by smut:SMUGS5_06355 or sure:SporoP32a_04900 or abae:CL176_03720 or abae:CL176_03710 or ppd:Ppro_1027 or abae:CL176_03715 or adc:FOC79_09475 or fpf:DCC35_08600.

superpathway of cytosolic glycolysis (plants), pyruvate dehydrogenase and TCA cycle
- NAD + CoA + 2-Oxoglutarate <=> Succinyl-CoA + NADH + CO2 in the cytosol. 2-Oxoglutarate dehydrogenase complex (EC 1.2.1.M9, 1.2.4.2, 1.8.1.4), encoded by smut:SMUGS5_06355 or abae:CL176_03720.

Sphingolipid metabolism
- Sulfatide + H2O <=> Cerebroside + Sulfate + H+ in the cytosol. Sulfatide sulfohydrolase (EC 3.1.6.1, 3.1.6.8), encoded by vir:X953_15095.

Steroid hormone biosynthesis
- Estrone 3-sulfate + H2O => Estrone + Sulfate + H+ in the cytosol. Estrone 3-sulfate sulfohydrolase (EC 3.1.6.1, 3.1.6.2), encoded by vir:X953_15095.

Geraniol degradation
- 5-Methyl-3-oxo-4-hexenoyl-CoA + CoA <=> Dimethylacryloyl-CoA + Acetyl-CoA in the cytosol. 3-methylcrotonyl-CoA:acetyl-CoA C-acyltransferase (EC 2.3.1.-, 2.3.1.16), encoded by avs:AWM76_09210.
- 7-Methyl-3-oxo-6-octenoyl-CoA + CoA <=> 5-Methylhex-4-enoyl-CoA + Acetyl-CoA in the cytosol. 7-methyl-3-oxo-6-octenoyl-CoA:acetyl-CoA C-acyltransferase (EC 2.3.1.-, 2.3.1.16), encoded by avs:AWM76_09210.

Ethylbenzene degradation
- Benzoyl acetyl-CoA + CoA <=> Benzoyl-CoA + Acetyl-CoA in the cytosol. R05506 (EC 2.3.1.-, 2.3.1.16), encoded by avs:AWM76_09210.

Lipoic acid metabolism
- (R)-Lipoic acid + ATP => PPi + Lipoyl-AMP in the cytosol. ATP:lipoate adenylyltransferase (EC 2.7.7.63), encoded by abae:CL176_01105.
- Lipoyl-AMP + Apoprotein <=> Protein N6-(lipoyl)lysine + AMP + 2 H+ in the cytosol. rxn07585 (EC 2.7.7.63), encoded by abae:CL176_01105.

Limonene and pinene degradation
- (4S,7R)-4-Isopropenyl-7-methyl-2-oxo-oxepanone + H2O => (3S)-6-Hydroxy-3-isopropenyl-heptanoate + H+ in the cytosol. 4-isopropenyl-7-methyloxepan-2-one lactonohydrolase (EC 3.1.1.83), encoded by sequ:Q426_07040 or lmoi:VV02_08280.
- Perillaldehyde + H2O + NAD <=> Perillic acid + NADH + 2 H+ in the cytosol. Aldehyde:NAD+ oxidoreductase (EC 1.2.1.3), encoded by asan:AWM72_05480 or sld:T261_0279 or phar:NCTC13077_00186.

Caprolactam degradation
- 2-Oxepanone + H2O => 6-Hydroxyhexanoate + H+ in the cytosol. epsilon-Caprolactone lactonohydrolase (EC 3.1.1.-, 3.1.1.17), encoded by sequ:Q426_07040 or lmoi:VV02_08280.

Biosynthesis of ansamycins
- Aminofructose 6-phosphate + ribose-5-phosphate <=> Iminoerythrose 4-phosphate + Sedoheptulose7-phosphate in the cytosol. 1-deoxy-1-imino-D-erythrose 4-phosphate synthase (EC 2.2.1.1), encoded by abae:CL176_01840.

Carbon fixation in photosynthetic organisms
- D-fructose-6-phosphate + Glyceraldehyde3-phosphate <=> D-Xylulose5-phosphate + D-Erythrose4-phosphate in the cytosol. Transketolase, Putative (EC 2.2.1.1), encoded by abae:CL176_01840.

Synthesis and degradation of ketone bodies
- H2O + Acetyl-CoA + Acetoacetyl-CoA => HMG-CoA + CoA + H+ in the cytosol. Hydroxymethylglutaryl Coa Synthase, Mitochondrial (EC 2.3.3.10, 4.1.3.5), encoded by adc:FOC79_01460.

Retinol metabolism
- Retinol + NAD <=> Retinal + NADH + H+ in the cytosol. Retinol Dehydrogenase (EC 1.1.1.1, 1.1.1.105), encoded by asan:AWM72_03030.

N-Glycan biosynthesis
- GDP-mannose + Dolichyl phosphate + H+ <=> Dolichyl phosphate D-mannose + GDP in the cytosol. GDPmannose:dolichyl-phosphate O-beta-D-mannosyltransferase (EC 2.4.1.83), encoded by mag:amb1082 or mvc:MSVAZ_1562.

Styrene degradation
- Acrylamide + H2O => Acrylate + NH3 in the cytosol. Acrylamidase (EC 3.5.1.4), encoded by lagg:B0E33_10030 or vei:Veis_0353 or jeh:EJN90_00240.
- Acetate + Lactoyl-CoA <=> Acetyl-CoA + L-Lactate in the cytosol. rxn03798 (EC 2.8.3.1), encoded by aur:HMPREF9243_1161 or avs:AWM76_09185.

Valine, leucine and isoleucine biosynthesis
- L-Valine + Pyruvate <=> 3-Methyl-2-oxobutanoate + L-Alanine in the cytosol. Valine--Pyruvate Aminotransferase (EC 2.6.1.66), encoded by bks:BBKW_1024.
- Pyruvate + H+ + 2-Oxobutyrate <=> 2-Aceto-2-hydroxybutanoate + CO2 in the cytosol. 2-aceto-2-hydroxy-butyrate synthase (EC 2.2.1.6), no gene assigned.

acetyl-CoA fermentation to butanoate II
- 3-Hydroxybutanoyl-CoA + NADP <=> NADPH + H+ + Acetoacetyl-CoA in the cytosol. (S)-3-Hydroxybutanoyl-CoA:NADP+ oxidoreductase (EC 1.1.1.157, 1.1.1.36), encoded by sub:SUB1806 or jpo:G7058_07160.

Carbon fixation pathways in prokaryotes
- NADP + Propionyl-CoA <=> Acrylyl-CoA + NADPH + H+ in the cytosol. Propanoyl-Coa:Nadp+ 2-Oxidoreductase, Nucleus (EC 1.3.1.-, 1.3.1.84), encoded by ppla:BBI15_10790.
- Corrinoid + H+ + 5-Methyltetrahydrofolate <=> Methylcorrinoid + Tetrahydrofolate in the cytosol. 5-Methyltetrahydrofolate:Corrinoid Co-Methyltransferase (EC 2.1.1.-, 2.1.1.258, 2.3.1.169), no gene assigned.

citrate lyase activation
- Dephospho-CoA + ATP <=> 2'-(5''-triphosphoribosyl)-3'-dephospho-CoA + Adenine in the cytosol. Atp:3'-Dephospho-Coa 5-Triphosphoribosyltransferase (EC 2.4.2.52, 2.7.8.25), encoded by auh:AWM75_07060.

trehalose degradation I (low osmolarity)
- H2O + Trehalose 6-phosphate <=> beta-D-Glucose + beta-D-Glucose 6-phosphate in the cytosol. R06113 (EC 3.2.1.122, 3.2.1.93), encoded by adc:FOC79_04155 or avs:AWM76_09830.

Glycosphingolipid biosynthesis - ganglio series
- GM2 + H2O <=> GM3 + N-Acetyl-beta-D-galactosamine in the cytosol. N-Acetyl-D-galactosaminyl-(N-acetylneuraminyl)-D-galactosyl-D- glucosylceramide N-acetylhexosaminohydrolase (EC 3.2.1.52), encoded by fbe:FF125_09250 or mrub:DEO27_011505.

cyanate degradation
- H+ + H2CO3 <=> H2O + CO2 in the cytosol. Carbonic acid hydro-lyase (EC 4.2.1.1), encoded by acom:CEW83_16885 or mei:Msip34_0490.

beta-Alanine metabolism
- 3-Aminopropanal + H2O + NAD <=> beta-Alanine + NADH + 2 H+ in the cytosol. 3-aminopropanal:NAD+ oxidoreductase (EC 1.2.1.-, 1.2.1.19, 1.2.1.3), encoded by asan:AWM72_05480 or sld:T261_0279 or phar:NCTC13077_00186.
- 3-Hydroxypropanoyl-CoA <=> H2O + Acrylyl-CoA in the cytosol. 3-Hydroxypropionyl-CoA hydro-lyase (EC 4.2.1.116, 4.2.1.17), encoded by dex:HWD60_13890.

Arachidonic acid metabolism
- 15(S)-HPETE + 2 GSH => Oxidized glutathione + 15(S)-HETE + H2O in the cytosol. Glutathione: 15-HPETE oxidoreductase (EC 1.11.1.9), encoded by abae:CL176_10860.
- 5(S)-HPETE + 2 GSH => 5-HETE + H2O + Oxidized glutathione in the cytosol. Glutathione: 5-HPETE oxidoreductase (EC 1.11.1.9), encoded by abae:CL176_10860.

Butirosin and neomycin biosynthesis
- NAD + FMNH2 <=> NADH + FMN + H+ in the cytosol. FMNH2:NAD+ oxidoreductase (EC 1.5.1.-, 1.5.1.29, 1.5.1.39), encoded by lamy:B1745_06620 or lpw:LpgJCM5343_16810.
- NADPH + FMN + H+ <=> NADP + FMNH2 in the cytosol. FMN reductase (EC 1.5.1.-, 1.5.1.29, 1.5.1.38), encoded by eri:EEI45_08505 or ava:Ava_2443.

superpathway of seleno-compound metabolism
- O-Acetyl-L-serine + Selenide <=> Selenocysteine + Acetate in the cytosol. O3-Acetyl-L-serine acetate-lyase (adding hydrogen sulfide) (EC 2.5.1.47), encoded by aun:AWM73_05765.

unsaturated, even numbered fatty acid beta-oxidation
- 3-Hydroxybutanoyl-CoA <=> H2O + Crotonyl-CoA in the cytosol. Atech2 (EC 4.2.1.119, 4.2.1.17, 4.2.1.55), encoded by dex:HWD60_13890.

enterobacterial common antigen biosynthesis
- UDP-N-acetylglucosamine + Undecaprenylphosphate <=> Undecaprenyl diphospho N-acetyl-glucosamine + UMP in the cytosol. Udp-N-Acetyl-D-Glucosamine:Undecaprenyl-Phosphate N-Acetyl-D-Glucosamine Phosphotransferase (EC 2.7.8.33), encoded by abae:CL176_11580.

Taurine and hypotaurine metabolism
- ATP + Acetate <=> Acetylphosphate + ADP in the cytosol. Acetate Kinase (Ec:2.7.2.1) (EC 2.7.2.15), encoded by abae:CL176_04885.
- Phosphate + Acetyl-CoA <=> CoA + Acetylphosphate in the cytosol. Acetyl-Coa:Phosphate Acetyltransferase (EC 2.3.1.8), encoded by auh:AWM75_02315.

D-Arginine and D-ornithine metabolism
- Ornithine <=> D-Ornithine in the cytosol. Ornithine Racemase (EC 5.1.1.10, 5.1.1.12, 5.1.1.9), encoded by crs:FQB35_15010.

Phenylpropanoid biosynthesis
- 5-Hydroxyferuloyl-CoA + S-Adenosyl-L-methionine <=> Sinapoyl-CoA + S-Adenosyl-homocysteine + H+ in the cytosol. S-Adenosyl-L-Methionine:Caffeoyl-Coa 3-O-Methyltransferase (EC 2.1.1.104), encoded by bbd:Belba_1861.

glycerol degradation V
- Phosphoenolpyruvate + Glycerone => Pyruvate + Glycerone-phosphate in the cytosol. Phosphoenolpyruvate:glycerone phosphotransferase (EC 2.7.1.121), encoded by cai:Caci_1098.

superpathway of branched chain amino acid biosynthesis
- L-Threonine <=> 2-Aminobut-2-enoate + H2O in the cytosol. rxn45899_c, no gene assigned.

L-lysine degradation XI (mammalian)
- Allysine + H2O + NAD(P)+ <=> 2 H+ + L-2-Aminoadipate + NADH-P-OR-NOP in the cytosol. L-Alpha-Aminoadipate Delta-Semialdehyde:Nad+ Oxidoreductase (EC 1.2.1.31), no gene assigned.

iron reduction and absorption
- 2 Fe2+ [extracellular] <=> 2 Fe2+ [cytosol]. RXN-9458.ce, no gene assigned.

assimilatory sulfate reduction II
- 6 Oxidized-ferredoxins + 3 H2O + H2S <=> 6 Reduced-ferredoxins + 6 H+ + Sulfite in the cytosol. SULFITE-REDUCTASE-FERREDOXIN-RXN (EC 1.8.7.1), no gene assigned.

L-methionine biosynthesis IV (archaea)
- 3 H+ + H2S + L-Aspartate4-semialdehyde + 2 Reduced-ferredoxins <=> H2O + Homocysteine + 2 Oxidized-ferredoxins in the cytosol. rxn41427_c (EC 2.8.1.m), no gene assigned.

nitrate reduction V (assimilatory)
- 4 H+ + Nitrite + 3 NADH-P-OR-NOP <=> 2 H2O + NH3 + 3 NAD(P)+ in the cytosol. Nitrite reductase (NAD(P)H) (EC 1.7.1.4), no gene assigned.

capsaicin biosynthesis
- Isobutyryl-CoA + 2 Malonyl-acyl-carrierprotein- + 9 NADPH + 8 H+ <=> (E)-8-methyl-6-nonenoate + 5 H2O + 9 NADP + CoA + 2 ACP in the cytosol. rxn41088_c, no gene assigned.
- 3 H2O + H+ + Isobutyryl-CoA + 2 Malonyl-acyl-carrierprotein- <=> 4 O2 + CoA + 2 ACP + (E)-8-methyl-6-nonenoate in the cytosol. RXN-8926, no gene assigned.

poly(ribitol phosphate) wall teichoic acid biosynthesis I (B. subtilis)
- UDP-N-acetyl-D-mannosamine + Undecaprenyl diphospho N-acetyl-glucosamine <=> N-Acetyl-beta-D-mannosaminyl-1,4-N-acetyl-D- glucosaminyldiphosphoundecaprenol + UDP in the cytosol. Udp-N-Acetyl-D-Mannosamine:N-Acetyl-Beta-D-Glucosaminyldiphosphoundecaprenol Beta-1,4-N-Acetylmannosaminyltransferase (EC 2.4.1.187), no gene assigned.

4-aminophenol degradation
- H2O + H+ + p-Aminophenol <=> NH3 + Quinol in the cytosol. benzene-1,4-diol synthase (EC 3.5.4.-), no gene assigned.

nitrate reduction I (denitrification)
- Nitrate [extracellular] + Nitrite [extracellular] <=> Nitrate [cytosol] + Nitrite [cytosol]. nitrate transport in via nitrite antiport, no gene assigned.

nitrogen fixation II (flavodoxin)
- 6 Reduced-flavodoxins + H2O + ATP + 7 H+ + N2 <=> 6 Oxidized-flavodoxins + ADP + Phosphate + 2 NH3 in the cytosol. Reduced Flavodoxin:Dinitrogen Oxidoreductase (Atp-Hydrolysing) (EC 1.19.6.1), no gene assigned.

L-lysine degradation VI
- 2-Oxoglutarate + L-Lysine <=> L-Glutamate + Allysine in the cytosol. L-Lysine:2-Oxoglutarate 6-Aminotransferase, no gene assigned.

nitrite-dependent anaerobic methane oxidation
- 2 NO <=> O2 + N2 in the cytosol. R09996, no gene assigned.

L-lysine biosynthesis I
- Pyruvate + L-Aspartate4-semialdehyde => Dihydrodipicolinate + 2 H2O + H+ in the cytosol. L-Aspartate-4-Semialdehyde Hydro-Lyase (Adding Pyruvate And Cyclizing) (EC 4.2.1.52), no gene assigned.

Bisphenol degradation
- 4-Hydroxyphenylacetate + H2O <=> Acetate + Quinol in the cytosol. 4-Hydroxyphenylacetate Hydrolase (EC 3.1.1.-, 3.1.1.2), no gene assigned.

rubber biosynthesis
- Isopentenyldiphosphate + Farnesyldiphosphate => trans,trans,cis-Geranylgeranyl diphosphate + PPi + H+ in the cytosol. Farnesyl Diphosphate:Isopentenyl Diphosphate Farnesyl Cistransferase (EC 2.5.1.-), no gene assigned.

pyoverdine I biosynthesis
- 2 N5-formyl-N5-hydroxy-L-ornithine + L-2,4-Diaminobutyrate + L-Glutamate + L-Lysine + L-Arginine + 2 L-Serine + L-Tyrosine + 2 L-Threonine <=> ferribactin + 12 H2O in the cytosol. RXN-11126, no gene assigned.
- 11 ATP + L-Glutamate + L-Lysine + L-Arginine + 2 L-Serine + L-Tyrosine + 2 L-Threonine + L-2,4-Diaminobutyrate + 2 N5-formyl-N5-hydroxy-L-ornithine <=> H2O + 11 PPi + 11 AMP + 22 H+ + ferribactin in the cytosol. rxn42091_c, no gene assigned.